11172 (SBRG/Pseudomonas_putida_GEMs): Sulfur metabolism
Organism: an organism or community that the file does not name
9 reactions and 10 genes.
The model file names no subsystems; reactions are grouped by the subsystem or pathway that their identifiers have in BiGG, VMH, KEGG or MetaCyc, so a group may be only a fragment of its pathway.

- Adenosine 5'-phosphosulfate + Reduced thioredoxin -> AMP + 2 H+ + Sulfite + Oxidized thioredoxin in the cytosol. adenosine 5 phosphosulfate reductase (EC 1.8.4.10), encoded by (PP_2328 and PP_0510) or (PP_2328 and PP_5069) or (PP_2328 and PP_5215).
- Adenosine 5'-phosphosulfate + Glutaredoxin (reduced) -> AMP + Glutaredoxin (oxidized) + 2 H+ + Sulfite in the cytosol. adenosine 5 phosphosulfate reductase, encoded by PP_2328 and PP_5054.
- Reduced FMN + O2 + Pentanesulfonate -> FMN + H2O + H+ + Pentanal + Sulfite in the cytosol. FMNH2 dependent monooxygenase pentanesulfonate, encoded by PP_0238.
- Dimethyl sulfone + 2 Reduced FMN + 2 O2 -> Formaldehyde + 2 FMN + 2 H2O + H+ + Methanesulfonate in the cytosol. FMNH2 dependent dimethylsulfone monooxygenase, encoded by PP_2765.
- Methanethiol + 3 H2O + 3 NADP+ <-> 4 H+ + Methanesulfonate + 3 NADPH in the cytosol. Metanesulfonate reductase NADPH2 (EC 1.8.2.2), no gene assigned.
- Reduced FMN + O2 + Taurine -> Aminoacetaldehyde + FMN + H2O + H+ + Sulfite in the cytosol. FMNH2 dependent monooxygenase, encoded by PP_0238.
- Aminoacetaldehyde + H2O + NAD+ -> Glycine + 2 H+ + NADH in the cytosol. Aminoacetaldehyde oxidation, no gene assigned.
- Acetyl-CoA + Cys-1D-myo-inositol 2-deoxy-D-glucopyranoside -> CoA + Mycothiol (reduced) in the cytosol. Mycothiol synthase, encoded by 31800_01393.
- 6 Reduced ferredoxin + Sulfite -> 6 Oxidized ferredoxin + 3 H2O + Hydrogen sulfide + 6 H+ in the chloroplast. Sulfite reductase (ferredoxin) (EC 1.8.7.1), encoded by 12633_01917 or 12633_04951.

Genes: PP_2328, PP_0510, PP_5069, PP_5215, PP_5054, PP_0238, PP_2765, 31800_01393, 12633_01917, 12633_04951